Shewanella_baltica_S15_bc12__testmultiplegenomes_RAST_fbamodel_SEED_model (TheMEMOLab/SalmonMicrobialGenomeAtlas_SMGA): Galactose metabolism
Organism: Shewanella baltica
6 reactions and 9 genes.
The model file names no subsystems; reactions are grouped by the subsystem or pathway that their identifiers have in BiGG, VMH, KEGG or MetaCyc, so a group may be only a fragment of its pathway.

- UDP-glucose ⇌ UDP-galactose in the cytosol_0. UDPglucose 4-epimerase (EC 5.1.3.2), encoded by Shewanella_baltica_S15_bc12__testmultiplegenomes.RAST.CDS.1506 or Shewanella_baltica_S15_bc12__testmultiplegenomes.RAST.CDS.1023 or Shewanella_baltica_S15_bc12__testmultiplegenomes.RAST.CDS.3048 or Shewanella_baltica_S15_bc12__testmultiplegenomes.RAST.CDS.3050.
- UDP-glucose + D-Galactose 1-phosphate ⇌ UDP-galactose + Glucose-1-phosphate in the cytosol_0. UDPglucose:alpha-D-galactose-1-phosphate uridylyltransferase (EC 2.7.7.12), encoded by Shewanella_baltica_S15_bc12__testmultiplegenomes.RAST.CDS.1020.
- Dulcose + Protein N-pros-phosphohistidine ⇌ Galactitol 1-phosphate + Protein histidine in the cytosol_0. Protein-N(pai)-phosphohistidine:sugar N(pai)-phosphotransferase (EC 2.7.1.69), encoded by Shewanella_baltica_S15_bc12__testmultiplegenomes.RAST.CDS.2704.
- H2O + N-Acetyl-D-galactosamine 6-phosphate ⇌ Acetate + D-Galactosamine 6-phosphate in the cytosol_0. N-Acetyl-D-galactosamine 6-phosphate amidohydrolase (EC 3.5.1.25), encoded by Shewanella_baltica_S15_bc12__testmultiplegenomes.RAST.CDS.3363.
- ATP + Galactose → ADP + H+ + D-Galactose 1-phosphate in the cytosol_0. ATP:D-galactose 1-phosphotransferase (EC 2.7.1.6), encoded by Shewanella_baltica_S15_bc12__testmultiplegenomes.RAST.CDS.1021 or Shewanella_baltica_S15_bc12__testmultiplegenomes.RAST.CDS.3919.
- UTP + D-Galactose 1-phosphate → PPi + UDP-galactose in the cytosol_0. UTP alpha D galactose 1 phosphate uridylyltransferase (EC 2.7.7.10), encoded by Shewanella_baltica_S15_bc12__testmultiplegenomes.RAST.CDS.1020.